Th17_Cell_SpecificModel (HelikarLab/COMO): Thiamine metabolism
Organism: Homo sapiens
6 reactions and 2 genes.

reaction | equation | compartment | EC | gene rule | PMID
TDPm: Thiamin Pyrophosphatase, Mitochondrial | H2O + Thiamine Diphosphate -> H+ + Orthophosphate + Thiamin Monophosphate | mitochondrion | 3.6.1.15 | - | -
TDP: Thiamin Pyrophosphatase | H2O + Thiamine Diphosphate -> H+ + Orthophosphate + Thiamin Monophosphate | cytoplasm | 3.6.1.15 | - | -
THMP: Thiamin Phosphatase | H2O + Thiamin Monophosphate -> Orthophosphate + Thiamin | cytoplasm | 3.1.3.2 | - | -
TMDPK: Thiamin Pyrophosphokinase (Ec 2.7.6.2) | ATP + Thiamin -> AMP + H+ + Thiamine Diphosphate | cytoplasm | 2.7.6.2 | TPK1 | -
TMDPPK: Thiamine-Diphosphate Kinase | ATP + Thiamine Diphosphate -> ADP + Thiamine-Triphosphate | cytoplasm | 2.7.6.2 | - | -
THMTP: Thiamine-Triphosphatase | H2O + Thiamine-Triphosphate -> H+ + Orthophosphate + Thiamine Diphosphate | cytoplasm | 3.6.1.28 | THTPA | -

Genes: THTPA, TPK1